One subsystem of mcadre_results (LewisLabUCSD/iCHO3K), a genome-scale metabolic model of Homo sapiens: 58 reactions and 33 genes.

1. 5alpha-Dihydrotestosterone sulfotransferase
   5alpha-Dihydrotestosterone + 3'-Phosphoadenylyl sulfate → 5alpha-Dihydrotestosterone sulfate + H+ + Adenosine 3',5'-bisphosphate  (cytosol)
   Genes: SULT2A1

2. 11-beta-hydroxysteroid dehydrogenase type 1, EC 1.1.1.146
   Cortisone + H+ + NADPH ⇌ Cortisol + NADP+  (endoplasmic reticulum)
   Genes: (HSD11B1) or (HSD11B1)

3. 11-beta-hydroxysteroid dehydrogenase type 2, EC 1.1.1.146
   Cortisone + H+ + NADH ⇌ Cortisol + NAD+  (endoplasmic reticulum)
   Genes: HSD11B2

4. 3 beta-hydroxysteroid dehydrogenase/delta 5-->4-isomerase type I, EC 5.3.3.1
   17alpha-Hydroxypregnenolone + NAD+ → 17alpha-Hydroxyprogesterone + H+ + NADH  (cytosol)
   Genes: HSD3B1

5. Cytochrome P450 11A1, mitochondrial [Precursor]
   Cholesterol + H+ + NADPH + 2 O2 → 4-Methylpentanal + 2 H2O + NADP+ + Pregnenolone  (mitochondrion)
   Genes: CYP11A1

6. Steroid 11-beta-hydroxylase
   11-Deoxycorticosterone + H+ + NADPH + O2 → Corticosterone + H2O + NADP+  (mitochondrion)
   Genes: CYP11B1

7. Steroid 11-beta-hydroxylase, EC 1.14.15.4
   11-Deoxycortisol + H+ + NADPH + O2 → Cortisol + H2O + NADP+  (mitochondrion)
   Genes: CYP11B1

8. Steroid 11-beta-hydroxylase
   11-Deoxycorticosterone + H+ + NADPH + 2 O2 → Aldosterone + 2 H2O + NADP+  (mitochondrion)
   Genes: CYP11B2

9. Steryl-sulfatase, EC 3.1.6.2
   Dehydroepiandrosterone sulfate + H2O → Dehydroepiandrosterone + H+ + Sulfate  (endoplasmic reticulum)
   Genes: STS

10. 3 beta-hydroxysteroid dehydrogenase/delta 5-->4-isomerase type I, EC 5.3.3.1
   Dehydroepiandrosterone + NAD+ → Androstenedione + H+ + NADH  (endoplasmic reticulum)
   Genes: HSD3B2

11. 17-beta-hydroxysteroid dehydrogenase, EC 1.1.1.51
   Androstenedione + H+ + NADH → NAD+ + Testosterone  (endoplasmic reticulum)
   Genes: HSD17B2

12. aromatase
   NADPH + 2 O2 + Testosterone → Estradiol + Formate + 2 H2O + NADP+  (endoplasmic reticulum)
   Genes: (CYP19A1) or (CYP19A1)

13. cytochrome P450 1B1
   Estradiol + H+ + NADPH + O2 → H2O + 4,17 dihydroxy estradiol + NADP+  (endoplasmic reticulum)
   Genes: CYP1B1

14. UDP-glucuronosyltransferase 1-10 precursor, microsomal, EC 2.4.1.17
   Estradiol + UDP-D-glucuronate → estradiol glucuronide + UDP  (endoplasmic reticulum)
   Genes: (UGT1A10) or (UGT1A8)

15. cytochrome p450 P450 3A43, EC 1.14.14.1
   H+ + NADPH + O2 + Testosterone → H2O + NADP+ + w hydroxy testosterone  (endoplasmic reticulum)
   Genes: (CYP3A43) or (CYP3A43) or (CYP3A43)

16. cytochrome p450 P450 3A7
   H+ + NADPH + O2 + Testosterone → 6 beta hydroxy testosterone + H2O + NADP+  (endoplasmic reticulum)
   Genes: CYP3A7

17. 3-oxo-5-alpha-steroid 4-dehydrogenase, EC 1.3.1.3
   H+ + NADPH + Testosterone → 5alpha-Dihydrotestosterone + NADP+  (endoplasmic reticulum)
   Genes: (SRD5A2) or (SRD5A1)

18. UDP-glucuronosyltransferase 1-10 precursor, microsomal
   5alpha-Dihydrotestosterone + UDP-D-glucuronate → 5alpha-Dihydrotestosterone glucuronide + UDP  (endoplasmic reticulum)
   Genes: UGT2B28

19. UDP-glucuronosyltransferase 1-10 precursor, microsomal, EC 2.4.1.17
   Testosterone + UDP-D-glucuronate → testosterone glucuronide + UDP  (endoplasmic reticulum)
   Genes: (UGT1A10) or (UGT2B28) or (UGT1A8)

20. testicular 17-beta-hydroxysteroid dehydrogenase, EC 1.1.1.64
   Androstenedione + H+ + NADPH → NADP+ + Testosterone  (endoplasmic reticulum)
   Genes: HSD17B3

21. aromatase
   Androstenedione + NADPH + 2 O2 → Estrone + Formate + 2 H2O + NADP+  (endoplasmic reticulum)
   Genes: (CYP19A1) or (CYP19A1)

22. testicular 17-beta-hydroxysteroid dehydrogenase, EC 1.1.1.51, 1.1.1.62
   Estrone + H+ + NADPH → Estradiol + NADP+  (endoplasmic reticulum)
   Genes: HSD17B7

23. 17-beta-hydroxysteroid dehydrogenase, EC 1.1.1.51, 1.1.1.62
   Estrone + H+ + NADH → Estradiol + NAD+  (endoplasmic reticulum)
   Genes: HSD17B2

24. UDP-glucuronosyltransferase 1-10 precursor, microsomal, EC 2.4.1.17
   Estrone + UDP-D-glucuronate → estrone glucuronide + UDP  (endoplasmic reticulum)
   Genes: (UGT1A10) or (UGT1A8)

25. 3-oxo-5-alpha-steroid 4-dehydrogenase, EC 1.3.1.22
   Androstenedione + H+ + NADPH → androstanedione + NADP+  (endoplasmic reticulum)
   Genes: (SRD5A1) or (SRD5A2)

26. 3 alpha-hydroxysteroid dehydrogenase (type 3), EC 1.1.1.50
   androstanedione + H+ + NADH ⇌ Androsterone + NAD+  (endoplasmic reticulum)
   Genes: AKR1C4

27. 17-beta-hydroxysteroid dehydrogenase (type 7)
   Androsterone + H+ + NADPH + 1.5 O2 → epiandrosterone + 2 H2O + NADP+  (endoplasmic reticulum)
   Genes: HSD17B7

28. 3 beta-hydroxysteroid dehydrogenase type 1
   epiandrosterone + H+ + NADH → androstanedione + H2O + NAD+  (endoplasmic reticulum)
   Genes: HSD3B2

29. 3 alpha-hydroxysteroid dehydrogenase (type 3), EC 1.1.1.50
   androstanedione + H+ + NADPH ⇌ Androsterone + NADP+  (endoplasmic reticulum)
   Genes: AKR1C4

30. UDP-glucuronosyltransferase 1-10 precursor, microsomal, EC 2.4.1.17
   Androsterone + UDP-D-glucuronate → androsterone glucuronide + UDP  (endoplasmic reticulum)
   Genes: (UGT2B7) or (UGT1A10) or (UGT2B28) or (UGT1A8) or (UGT2B17)

31. 3 beta-hydroxysteroid dehydrogenase type 1
   epiandrosterone + H+ + NADPH → androstanedione + H2O + NADP+  (endoplasmic reticulum)
   Genes: HSD3B2

32. Steryl-sulfatase, EC 3.1.6.2
   Estrone 3-sulfate + H2O → Estrone + H+ + Sulfate  (endoplasmic reticulum)
   Genes: STS

33. Steryl-sulfatase, EC 3.1.6.2
   cholesterol sulfate + H2O → Cholesterol + H+ + Sulfate  (endoplasmic reticulum)
   Genes: STS

34. Steryl-sulfatase, EC 3.1.6.2
   H2O + pregnenolone sulfate → H+ + Pregnenolone + Sulfate  (endoplasmic reticulum)
   Genes: STS

35. 3 beta-hydroxysteroid dehydrogenase/delta 5-->4-isomerase type I, EC 5.3.3.1
   NAD+ + Pregnenolone → H+ + NADH + Progesterone  (endoplasmic reticulum)
   Genes: HSD3B2

36. Cytochrome P450 17A1, EC 1.14.99.9
   H+ + NADPH + O2 + Progesterone → 17alpha-Hydroxyprogesterone + H2O + NADP+  (endoplasmic reticulum)
   Genes: CYP17A1

37. Cytochrome P450 17A1, EC 1.14.99.9
   17alpha-Hydroxyprogesterone + H+ + NADPH + 0.5 O2 → Acetaldehyde + Androstenedione + H2O + NADP+  (endoplasmic reticulum)
   Genes: CYP17A1

38. Steroid 21-hydroxylase, EC 1.14.13
   17alpha-Hydroxyprogesterone + H+ + NADPH + O2 → 11-Deoxycortisol + H2O + NADP+  (endoplasmic reticulum)
   Genes: CYP21A2

39. Steroid 21-hydroxylase, EC 1.14.13
   H+ + NADPH + O2 + Progesterone → 11-Deoxycorticosterone + H2O + NADP+  (endoplasmic reticulum)
   Genes: CYP21A2

40. Cytochrome P450 17A1, EC 1.14.99.9
   H+ + NADPH + O2 + Pregnenolone → 17alpha-Hydroxypregnenolone + H2O + NADP+  (endoplasmic reticulum)
   Genes: CYP17A1

41. 3 beta-hydroxysteroid dehydrogenase/delta 5-->4-isomerase type I, EC 5.3.3.1
   17alpha-Hydroxypregnenolone + NAD+ → 17alpha-Hydroxyprogesterone + H+ + NADH  (endoplasmic reticulum)
   Genes: HSD3B2

42. Cytochrome P450 17A1, EC 1.14.99.9
   17alpha-Hydroxypregnenolone + H+ + NADPH + 0.5 O2 → Acetaldehyde + Dehydroepiandrosterone + H2O + NADP+  (endoplasmic reticulum)
   Genes: CYP17A1

43. testosterone sulfotransferase
   3'-Phosphoadenylyl sulfate + Testosterone → H+ + Adenosine 3',5'-bisphosphate + testosterone sulfate  (cytosol)
   Genes: (SULT2A1) or (SULT2A1)

44. UDP-glucuronosyltransferase 1-10 precursor, microsomal, EC 2.4.1.17
   Bilirubin + 2 H+ + UDP-D-glucuronate ⇌ Bilirubin monoglucuronide + UDP  (endoplasmic reticulum)
   Genes: UGT1A8

45. UDP-glucuronosyltransferase 1-10 precursor, microsomal, EC 2.4.1.95
   Bilirubin + 2 UDP-D-glucuronate → Bilirubin beta-diglucuronide + 2 UDP  (endoplasmic reticulum)
   Genes: (UGT1A10) or (UGT1A8)

46. UDP-glucuronosyltransferase 1-10 precursor, microsomal, EC 2.4.1.17
   3alpha-Hydroxy-5beta-androstan-17-one + UDP-D-glucuronate → Etiocholan-3alpha-ol-17-one 3-glucuronide + UDP  (endoplasmic reticulum)
   Genes: (UGT1A10) or (UGT1A8)

47. UDP-glucuronosyltransferase 1-10 precursor, microsomal, EC 2.4.1.17
   Estriol c + UDP-D-glucuronate → 16-Glucuronide-estriol + UDP  (endoplasmic reticulum)
   Genes: (UGT2B4) or (UGT1A10) or (UGT2B28) or (UGT1A8)

48. aldo-keto reductase family 1, member C1 (chlordecone reductase; 3-alpha hydroxysteroid dehydrogenase, type I; dihydrodiol dehydrogenase 4), EC 1.1.1.149
   H+ + NADPH + Progesterone → 20alpha-Hydroxyprogesterone + NADP+  (cytosol)
   Genes: AKR1C1

49. steroid sulfotransferase, EC 2.8.2.2
   Cholesterol + 3'-Phosphoadenylyl sulfate → cholesterol sulfate + H+ + Adenosine 3',5'-bisphosphate  (cytosol)
   Genes: SULT2B1

50. Steryl-sulfatase, EC 3.1.6.2
   cholesterol sulfate + H2O → Cholesterol + H+ + Sulfate  (cytosol)
   Genes: STS

51. Dehydroepiandrosterone sulfotransferase, EC 2.8.2.15, 2.8.2.2
   Dehydroepiandrosterone + 3'-Phosphoadenylyl sulfate → Dehydroepiandrosterone sulfate + H+ + Adenosine 3',5'-bisphosphate  (cytosol)
   Genes: (SULT1E1) or (SULT2A1)

52. Steryl-sulfatase, EC 3.1.6.2
   Dehydroepiandrosterone sulfate + H2O → Dehydroepiandrosterone + H+ + Sulfate  (cytosol)
   Genes: STS

53. Estrogen sulfotransferase, EC 2.8.2.4
   Estrone + 3'-Phosphoadenylyl sulfate → Estrone 3-sulfate + H+ + Adenosine 3',5'-bisphosphate  (cytosol)
   Genes: (SULT1E1) or (SULT1A1) or (SULT1A1) or (SULT1A1) or (SULT1A1) or (SULT1A1)

54. Steryl-sulfatase, EC 3.1.6.2
   Estrone 3-sulfate + H2O → Estrone + H+ + Sulfate  (cytosol)
   Genes: STS

55. testicular 17-beta-hydroxysteroid dehydrogenase, EC 1.1.1.51, 1.1.1.62
   Estrone + H+ + NADPH ⇌ Estradiol + NADP+  (cytosol)
   Genes: (HSD17B1) or (HSD17B8)

56. 3 beta-hydroxysteroid dehydrogenase/delta 5-->4-isomerase type I, EC 5.3.3.1
   NAD+ + Pregnenolone → H+ + NADH + Progesterone  (cytosol)
   Genes: HSD3B1

57. steroid sulfotransferase, EC 2.8.2.2
   3'-Phosphoadenylyl sulfate + Pregnenolone → H+ + Adenosine 3',5'-bisphosphate + pregnenolone sulfate  (cytosol)
   Genes: (SULT2A1) or (SULT2B1)

58. Steryl-sulfatase, EC 3.1.6.2
   H2O + pregnenolone sulfate → H+ + Pregnenolone + Sulfate  (cytosol)
   Genes: STS

Genes: SULT2A1, AKR1C1, SULT2B1, SULT1E1, SULT1A1, HSD11B1, HSD11B2, HSD17B1, HSD17B8, HSD17B2, HSD17B3, HSD17B7, AKR1C4, HSD3B1, HSD3B2, CYP11A1, CYP11B1, CYP11B2, CYP17A1, CYP19A1, CYP1B1, CYP21A2, CYP3A43, CYP3A7, SRD5A1, SRD5A2, STS, UGT1A8, UGT1A10, UGT2B7, UGT2B28, UGT2B17, UGT2B4

Subsystem: Steroid Metabolism